A KEGG organism pathway
Organism: Paenibacillus polygoni (Prokaryotes > Bacteria > Bacilli > Paenibacillus)
The steps and any description are KEGG's general ones. This genome's genes are matched to them by orthology.

Reaction sequence 1
1) D-Fructose 6-phosphate => D-Glucosamine 6-phosphate. L-Glutamine + D-Fructose 6-phosphate <=> L-Glutamate + D-Glucosamine 6-phosphate (R00768, EC 2.6.1.16). Catalysed by glutamine---fructose-6-phosphate transaminase (isomerizing): glmS (QPK24_20835).
2) D-Glucosamine 6-phosphate => alpha-D-Glucosamine 1-phosphate. alpha-D-Glucosamine 1-phosphate <=> D-Glucosamine 6-phosphate (R02060, EC 5.4.2.10). Catalysed by phosphoglucosamine mutase: glmM (QPK24_20845).
3) alpha-D-Glucosamine 1-phosphate => N-Acetyl-alpha-D-glucosamine 1-phosphate. Acetyl-CoA + alpha-D-Glucosamine 1-phosphate <=> CoA + N-Acetyl-alpha-D-glucosamine 1-phosphate (R05332, EC 2.3.1.157). Catalysed by bifunctional UDP-N-acetylglucosamine pyrophosphorylase / glucosamine-1-phosphate N-acetyltransferase: glmU (QPK24_00200).
4) N-Acetyl-alpha-D-glucosamine 1-phosphate => UDP-N-acetyl-alpha-D-glucosamine. UTP + N-Acetyl-alpha-D-glucosamine 1-phosphate <=> Diphosphate + UDP-N-acetyl-alpha-D-glucosamine (R00416, EC 2.7.7.23). Catalysed by bifunctional UDP-N-acetylglucosamine pyrophosphorylase / glucosamine-1-phosphate N-acetyltransferase: glmU.
5) UDP-N-acetyl-alpha-D-glucosamine => UDP-N-acetyl-3-(1-carboxyvinyl)-D-glucosamine. Phosphoenolpyruvate + UDP-N-acetyl-alpha-D-glucosamine <=> UDP-N-acetyl-3-(1-carboxyvinyl)-D-glucosamine + Orthophosphate (R00660, EC 2.5.1.7). Catalysed by UDP-N-acetylglucosamine 1-carboxyvinyltransferase: QPK24_00605, murA (QPK24_17830), murA (QPK24_21840).
6) UDP-N-acetyl-3-(1-carboxyvinyl)-D-glucosamine => UDP-N-acetylmuramate. UDP-N-acetylmuramate + NAD+ <=> UDP-N-acetyl-3-(1-carboxyvinyl)-D-glucosamine + NADH + H+ (R03191, EC 1.3.1.98). Catalysed by UDP-N-acetylmuramate dehydrogenase: QPK24_08365. Alternatively: UDP-N-acetylmuramate + NADP+ <=> UDP-N-acetyl-3-(1-carboxyvinyl)-D-glucosamine + NADPH + H+ (R03192, EC 1.3.1.98). Catalysed by UDP-N-acetylmuramate dehydrogenase: QPK24_08365.

Reaction sequence 2
1) D-Glucose 1-phosphate => dTDP-glucose. dTTP + D-Glucose 1-phosphate <=> Diphosphate + dTDP-glucose (R02328, EC 2.7.7.24). Catalysed by glucose-1-phosphate thymidylyltransferase: QPK24_13600, QPK24_19660, QPK24_21410.
2) dTDP-glucose => dTDP-4-oxo-6-deoxy-D-glucose. dTDP-glucose <=> dTDP-4-oxo-6-deoxy-D-glucose + H2O (R06513, EC 4.2.1.46). Catalysed by dTDP-glucose 4,6-dehydratase: rfbB (QPK24_21400).
3) dTDP-4-oxo-6-deoxy-D-glucose <=> dTDP-4-dehydro-beta-L-rhamnose (R06514, EC 5.1.3.13). Catalysed by dTDP-4-dehydrorhamnose 3,5-epimerase: rfbC (QPK24_21405).
4) dTDP-4-dehydro-beta-L-rhamnose => dTDP-L-rhamnose. dTDP-L-rhamnose + NADP+ <=> dTDP-4-dehydro-beta-L-rhamnose + NADPH + H+ (R02777, EC 1.1.1.133). Catalysed by dTDP-4-dehydrorhamnose reductase: QPK24_19535, rfbD (QPK24_21395).

Reaction sequence 3
1) alpha-D-Glucose => alpha-D-Glucose 6-phosphate. ATP + alpha-D-Glucose <=> ADP + alpha-D-Glucose 6-phosphate (R01786, EC 2.7.1.2). Catalysed by glucokinase: QPK24_00805, QPK24_06400, QPK24_17025.
2) alpha-D-Glucose 6-phosphate => D-Glucose 1-phosphate. D-Glucose 1-phosphate <=> alpha-D-Glucose 6-phosphate (R00959, EC 5.4.2.2). Catalysed by phosphoglucomutase: QPK24_21795.
3) D-Glucose 1-phosphate => UDP-glucose. UTP + D-Glucose 1-phosphate <=> Diphosphate + UDP-glucose (R00289, EC 2.7.7.9). Catalysed by UTP--glucose-1-phosphate uridylyltransferase: galU (QPK24_19595).

Reaction sequence 4
1) alpha-D-Galactose => alpha-D-Galactose 1-phosphate. ATP + alpha-D-Galactose <=> ADP + alpha-D-Galactose 1-phosphate (R01092, EC 2.7.1.6). Catalysed by galactokinase: QPK24_18695.
2) alpha-D-Galactose 1-phosphate => UDP-alpha-D-galactose. UDP-glucose + alpha-D-Galactose 1-phosphate <=> D-Glucose 1-phosphate + UDP-alpha-D-galactose (R00955, EC 2.7.7.12). Catalysed by UDPglucose--hexose-1-phosphate uridylyltransferase: QPK24_18685.

Reaction sequence 5 (genes listed for only part of it)
1) UDP-N-acetyl-alpha-D-glucosamine => UDP-N-acetyl-2-amino-2-deoxy-D-glucuronate. UDP-N-acetyl-alpha-D-glucosamine + 2 NAD+ + H2O <=> UDP-N-acetyl-2-amino-2-deoxy-D-glucuronate + 2 NADH + 2 H+ (R00421, EC 1.1.1.136). Catalysed by UDP-N-acetyl-D-glucosamine/UDP-N-acetyl-D-galactosamine dehydrogenase: QPK24_04635; UDP-N-acetyl-D-glucosamine dehydrogenase: QPK24_17120.
2) UDP-N-acetyl-2-amino-2-deoxy-D-glucuronate <=> UDP-N-acetyl-D-galactosaminuronic acid. Reaction R08706. No gene is listed for this step.
3) From the substrate of step 1: UDP-N-acetyl-alpha-D-glucosamine <=> UDP-N-acetyl-D-galactosamine. Reaction R00418. No gene is listed for this step.
4) UDP-N-acetyl-D-galactosamine => UDP-N-acetyl-D-galactosaminuronic acid. UDP-N-acetyl-D-galactosamine + 2 NAD+ + H2O <=> UDP-N-acetyl-D-galactosaminuronic acid + 2 NADH + 2 H+ (R06894, EC 1.1.1.-). Catalysed by UDP-N-acetyl-D-glucosamine/UDP-N-acetyl-D-galactosamine dehydrogenase: QPK24_04635.

Further reactions
- UDP-N-acetyl-alpha-D-glucosamine => UDP-2-acetamido-2,6-dideoxy-beta-L-arabino-hexos-4-ulose. UDP-N-acetyl-alpha-D-glucosamine <=> UDP-2-acetamido-2,6-dideoxy-beta-L-arabino-hexos-4-ulose + H2O (R09697, EC 4.2.1.115). Catalysed by UDP-N-acetylglucosamine 4,6-dehydratase: QPK24_19540.
- UDP-N-acetyl-2-amino-2-deoxy-D-glucuronate => UDP-2-acetamido-2-deoxy-alpha-D-ribo-hex-3-uluronate. UDP-N-acetyl-2-amino-2-deoxy-D-glucuronate + NAD+ <=> UDP-2-acetamido-2-deoxy-alpha-D-ribo-hex-3-uluronate + NADH + H+ (R10140, EC 1.1.1.335). Catalysed by UDP-N-acetyl-2-amino-2-deoxyglucuronate dehydrogenase: QPK24_00930.
- D-Fructose 6-phosphate <=> D-Mannose 6-phosphate. D-Mannose 6-phosphate <=> D-Fructose 6-phosphate (R00772, EC 5.3.1.8). Catalysed by mannose-6-phosphate isomerase: QPK24_06965.
- UDP-glucose => UDP-glucuronate. UDP-glucose + H2O + 2 NAD+ <=> UDP-glucuronate + 2 NADH + 2 H+ (R00286, EC 1.1.1.22). Catalysed by UDPglucose 6-dehydrogenase: QPK24_13595.
- UDP-N-acetyl-alpha-D-glucosamine <=> UDP-N-acetyl-D-mannosamine (R00420, EC 5.1.3.14). Catalysed by UDP-N-acetylglucosamine 2-epimerase (non-hydrolysing): wecB (QPK24_08760), wecB (QPK24_19545), wecB (QPK24_21900).
- UDP-glucose <=> UDP-alpha-D-galactose (R00291, EC 5.1.3.2). Catalysed by UDP-glucose 4-epimerase: galE (QPK24_18690).
- D-Glucose 1-phosphate => ADP-glucose. ATP + D-Glucose 1-phosphate <=> Diphosphate + ADP-glucose (R00948, EC 2.7.7.27). Catalysed by glucose-1-phosphate adenylyltransferase: QPK24_10155, glgD (QPK24_10160), QPK24_15365.
- alpha-D-Glucose 6-phosphate <=> D-Fructose 6-phosphate (R13199, EC 5.3.1.9). Catalysed by glucose-6-phosphate isomerase: QPK24_05600.
- D-Fructose => D-Fructose 6-phosphate. ATP + D-Fructose <=> ADP + D-Fructose 6-phosphate (R00760, EC 2.7.1.4). Catalysed by fructokinase: QPK24_07240.

The pathway described above: Biosynthesis of nucleotide sugars - Paenibacillus polygoni
KEGG pathway ppog01250
Class: Pathway map

Modules complete in this genome
- UDP-Glc biosynthesis, Glc => UDP-Glc (M00549)
- UDP-Gal biosynthesis, Gal => UDP-Gal (M00554)
- dTDP-L-Rha biosynthesis, Glc-1P => dTDP-L-Rha (M00793)
- UDP-GlcNAc biosynthesis, prokaryotes, Fru-6P => UDP-GlcNAc (M00909)
- UDP-MurNAc biosynthesis, Fru-6P => UDP-MurNAc (M00995)
